488.146 (emmamglass/PATHGENN): One carbon pool by folate
Organism: Neisseria mucosa
15 reactions and 14 genes.
The model file names no subsystems; reactions are grouped by the subsystem or pathway that their identifiers have in BiGG, VMH, KEGG or MetaCyc, so a group may be only a fragment of its pathway.
The model names genes by KEGG entries, such as lpil:LIP_0154. These are probably homologs, not this organism's own genes.

- 5-Formyltetrahydrofolate + ATP -> 5-10-Methenyltetrahydrofolate + ADP + Phosphate in the cytosol. 5-Formyltetrahydrofolate Cyclo-Ligase (EC 6.3.3.2), encoded by lpil:LIP_0154 or nsf:FAH66_08365.
- H+ + 10-Formyltetrahydrofolate <-> H2O + 5-10-Methenyltetrahydrofolate in the cytosol. Methenyltetrahydrofolate Cyclohydrolase (EC 3.5.4.9), encoded by nsf:FAH66_10065.
- NADPH + 5-10-Methenyltetrahydrofolate <-> NADP + 5-10-Methylenetetrahydrofolate in the cytosol. Methylenetetrahydrofolate Dehydrogenase (Nadp+) (EC 1.5.1.5), encoded by nsf:FAH66_10065.
- NADH + H+ + 5-10-Methylenetetrahydrofolate <-> 5-Methyltetrahydrofolate + NAD in the cytosol. 5-Methyltetrahydrofolate:Nad+ Oxidoreductase (EC 1.5.1.20), encoded by nsf:FAH66_01080.
- NADPH + H+ + 5-10-Methylenetetrahydrofolate <-> NADP + 5-Methyltetrahydrofolate in the cytosol. 5,10-methylenetetrahydrofolate reductase (FADH)-(NADP) (EC 1.5.1.20), encoded by nsf:FAH66_01080.
- 2 H+ + Tetrahydrofolate + N-Formyl-GAR <-> H2O + 5-10-Methenyltetrahydrofolate + GAR in the cytosol. N2-Formyl-N1-(5-phospho-D-ribosyl)glycinamide formyltransferase (EC 2.1.2.2), encoded by nsf:FAH66_01810.
- H+ + 5-Formyltetrahydrofolate -> H2O + 5-10-Methenyltetrahydrofolate in the cytosol. RXN-6321 (EC 2.1.2.10), encoded by nsi:A6J88_06460 or mym:A176_000558.
- L-Methionyl-tRNA + 10-Formyltetrahydrofolate <-> N-Formylmethionyl-tRNA + H+ + Tetrahydrofolate in the cytosol. 10-Formyltetrahydrofolate:L-methionyl-tRNA N-formyltransferase (EC 2.1.2.9), encoded by srb:P148_SR1C001G0826 or nsf:FAH66_10500 or exm:U719_10860 or nsf:FAH66_08935.
- Folate + 2 NADPH + 2 H+ <-> 2 NADP + Tetrahydrofolate in the cytosol. 5,6,7,8-Tetrahydrofolate:Nadp+ Oxidoreductase (EC 1.5.1.3), encoded by nfv:FAH67_09520 or this:HZT40_08735.
- NADP + Tetrahydrofolate <-> NADPH + H+ + Dihydrofolate in the cytosol. 5,6,7,8-tetrahydrofolate:NADP+ oxidoreductase (EC 1.5.1.3), encoded by nfv:FAH67_09520 or this:HZT40_08735.
- NAD + Dihydrofolate <-> NADH + H+ + Folate in the cytosol. Dihydrofolate:NAD+ oxidoreductase (EC 1.5.1.3), encoded by nfv:FAH67_09520 or this:HZT40_08735.
- 2 NAD + Tetrahydrofolate <-> 2 NADH + 2 H+ + Folate in the cytosol. 5,6,7,8-Tetrahydrofolate:NAD+ oxidoreductase (EC 1.5.1.3), encoded by nfv:FAH67_09520 or this:HZT40_08735.
- NADP + Dihydrofolate <-> NADPH + H+ + Folate in the cytosol. Dihydrofolate:NADP+ oxidoreductase (EC 1.5.1.3), encoded by nfv:FAH67_09520 or this:HZT40_08735.
- NADH + H+ + Dihydrofolate <-> NAD + Tetrahydrofolate in the cytosol. 5,6,7,8-Tetrahydrofolate:NAD+ oxidoreductase (EC 1.5.1.3), encoded by nfv:FAH67_09520 or this:HZT40_08735.
- ATP + Formate + Tetrahydrofolate <-> ADP + Phosphate + 10-Formyltetrahydrofolate in the cytosol. Formate--Tetrahydrofolate Ligase (EC 6.3.4.3), encoded by ncz:NCTC10294_01295.

Genes: srb:P148_SR1C001G0826, nsf:FAH66_10500, exm:U719_10860, nsf:FAH66_08935, nfv:FAH67_09520, this:HZT40_08735, nsf:FAH66_01080, lpil:LIP_0154, nsf:FAH66_08365, nsf:FAH66_10065, nsi:A6J88_06460, mym:A176_000558, nsf:FAH66_01810, ncz:NCTC10294_01295